One subsystem of AGORA2 Streptococcus pneumoniae GA62331, a genome-scale metabolic model of Streptococcus pneumoniae GA62331, version 2.01: 5 reactions and 5 genes.

reaction | equation | compartment | EC | gene rule | PMID
Hydroxymethylglutaryl CoA synthase | Coenzyme A + proton + Hydroxymethylglutaryl-CoA <=> Acetoacetyl-CoA + Acetyl-CoA + Water | cytosol | 2.3.3.10 | CN35_RS11750 | -
Mevalonate Kinase (ATP) Cytosol | ATP + (R)-mevalonate => (R)-5-phosphonatomevalonate(3-) + ADP + proton | cytosol | - | CN35_RS05505 | -
Phosphomevalonate Kinase, Cytosol | (R)-5-phosphonatomevalonate(3-) + ATP => (R)-5-Diphosphomevalonate + ADP | cytosol | - | CN35_RS05515 | -
Diphosphomevalonate Decarboxylase, Cytosol | (R)-5-Diphosphomevalonate + ATP => ADP + Carbon dioxide + Isopentenyl diphosphate + hydrogenphosphate | cytosol | - | CN35_RS05510 | -
Isopentenyl-Diphosphate D-Isomerase | Isopentenyl diphosphate <=> Dimethylallyl diphosphate | cytosol | 5.3.3.2 | CN35_RS05520 | -

Genes: CN35_RS05510, CN35_RS11750, CN35_RS05520, CN35_RS05505, CN35_RS05515

Subsystem: Squalene and cholesterol synthesis